One subsystem of Path2Models BMID000000140547, a genome-scale metabolic model of Prosthecochloris aestuarii (strain DSM 271 / SK 413): 3 reactions and 1 gene.
The model assigns no subsystems; reactions are grouped by the KEGG pathway of their KEGG reaction, so a group may be only a fragment of its pathway. Arrows are two-way because the pipeline did not curate directions.

reaction | equation | compartment | EC | gene rule | PMID
Donor:hydrogen-peroxide oxidoreductase | 4-hydroxycinnamyl alcohol ⇌ p-hydroxyphenyl lignin | intracellular | 1.11.1.21, 1.11.1.7 | Paes_0148 | -
Donor:hydrogen-peroxide oxidoreductase | coniferol ⇌ guaiacyl lignin | intracellular | 1.11.1.21, 1.11.1.7 | Paes_0148 | -
Donor:hydrogen-peroxide oxidoreductase | sinapyl alcohol ⇌ syringal lignin | intracellular | 1.11.1.21, 1.11.1.7 | Paes_0148 | -

Subsystem: Phenylpropanoid biosynthesis